EMBL GEMs Tamlana nanhaiensis FHC16: Murein Recycling
Organism: Tamlana nanhaiensis FHC16
28 reactions and 14 genes.
The model file names no subsystems; reactions are grouped by the subsystem or pathway that their identifiers have in BiGG, VMH, KEGG or MetaCyc, so a group may be only a fragment of its pathway.

- D-Alanyl-D-alanine + H2O -> 2 D-Alanine in the cytosol. D-alanine-D-alanine dipeptidase (EC 3.4.13.22), encoded by WP_044625873.1.
- L-alanine-D-glutamate <-> L-alanine-L-glutamate in the cytosol. L-alanyl-gamma-glutamate epimerase (EC 5.1.1.20), encoded by WP_044625497.1.
- L-alanine-L-glutamate + H2O -> L-Alanine + L-Glutamate in the cytosol. L-alanyl-gamma-L-glutamate peptidase (EC 3.4.13.18), encoded by WP_044625766.1.
- H2O + Two disacharide linked murein units, pentapeptide crosslinked tetrapeptide (A2pm->D-ala) (middle of chain) -> Two linked disacharide pentapeptide and tetrapeptide murein units (uncrosslinked, middle of chain) in the periplasm. Murein D,D-endopeptidase (murein5px4p) (periplasm), encoded by WP_044625670.1.
- H2O + Three disacharide linked murein units (tetrapeptide crosslinked tetrapeptide (A2pm->D-ala) & tetrapeptide corsslinked tetrapeptide (A2pm->D-ala)) (middle of chain) -> Three disacharide linked murein units (tetrapeptide crosslinked tetrapeptide (A2pm->D-ala), one uncrosslinked tetrapaptide) (middle of chain) in the periplasm. Murein D,D-endopeptidase (murein4px4px4p) (periplasm), encoded by WP_044625670.1.
- Three disacharide linked murein units (tetrapeptide crosslinked tetrapeptide (A2pm->D-ala), one uncrosslinked tetrapaptide) (middle of chain) -> N-Acetyl-D-glucosamine(anhydrous)N-Acetylmuramyl-tetrapeptide + Two disacharide linked murein units, tetrapeptide corsslinked tetrapeptide (A2pm->D-ala) (middle of chain) in the periplasm. Murein lytic transglycosylase (murein4px4p4p) (periplasm), encoded by WP_082048530.1.
- N-Acetyl-D-glucosamine(anhydrous)N-Acetylmuramyl-tetrapeptide [periplasm] + H+ [periplasm] -> N-Acetyl-D-glucosamine(anhydrous)N-Acetylmuramyl-tetrapeptide [cytosol] + H+ [cytosol]. GlcNAc-anhMurNAc tetrapeptide transport in via proton symport (periplasm), no gene assigned.
- N-Acetyl-D-glucosamine(anhydrous)N-Acetylmuramyl-tetrapeptide + H2O -> L-alanine-D-glutamate-meso-2,6-diaminoheptanedioate-D-alanine + N-Acetyl-D-glucosamine(anhydrous)N-Acetylmuramic acid in the cytosol. N-Acetyl-D-glucosamine(anhydrous)N-Acetylmuramyl-tetrapeptide amidase, encoded by WP_044627129.1.
- L-alanine-D-glutamate-meso-2,6-diaminoheptanedioate-D-alanine + H2O -> L-alanine-D-glutamate-meso-2,6-diaminoheptanedioate + D-Alanine in the cytosol. Tetrapeptide L,D-carboxypeptidase, encoded by WP_082048608.1.
- L-alanine-D-glutamate-meso-2,6-diaminoheptanedioate + ATP + UDP-N-acetylmuramate -> ADP + H+ + Phosphate + UDP-N-acetylmuramoyl-L-alanyl-D-gamma-glutamyl-meso-2,6-diaminopimelate in the cytosol. UDP-N-acetylmuramate:L-alanyl-gamma-D-glutamyl-meso-diaminopimelate ligase, encoded by WP_044627181.1.
- L-alanine-D-glutamate-meso-2,6-diaminoheptanedioate-D-alanine + ATP + UDP-N-acetylmuramate -> ADP + H+ + Phosphate + UDP-N-acetylmuramoyl-L-alanyl-D-gamma-glutamyl-meso-2,6-diaminopimelate-D-alanine in the cytosol. UDP-N-acetylmuramate:L-alanyl-gamma-D-glutamyl-meso-diaminopimelate-D-alanine ligase, encoded by WP_044627181.1.
- H2O + UDP-N-acetylmuramoyl-L-alanyl-D-gamma-glutamyl-meso-2,6-diaminopimelate-D-alanine -> D-Alanine + UDP-N-acetylmuramoyl-L-alanyl-D-gamma-glutamyl-meso-2,6-diaminopimelate in the cytosol. UDP-N-acetylmuramoyl-L-alanyl-D-gamma-glutamyl-meso-2,6-diaminopimelate-D-alanine L,D-carboxypeptidase, encoded by WP_082048608.1.
- N-Acetyl-D-glucosamine(anhydrous)N-Acetylmuramic acid + H2O -> N-Acetyl-D-glucosamine + 1,6-anhydrous-N-Acetylmuramate in the cytosol. N-Acetyl-D-glucosamine(anhydrous)N-Acetylmuramyl beta -1,4-N-acetylglucosaminidase, no gene assigned.
- N-Acetyl-D-glucosamine + ATP -> N-Acetyl-D-glucosamine 6-phosphate + ADP + H+ in the cytosol. N-acetylglucosamine kinase (EC 2.7.1.59), no gene assigned.
- 1,6-anhydrous-N-Acetylmuramate + ATP + H2O -> N-acetylmuramate 6-phosphate + ADP + H+ in the cytosol. 1,6-anhydrous-N-Acetylmuramate kinase, encoded by WP_044627228.1.
- N-Acetyl-D-glucosamine(anhydrous)N-Acetylmuramyl-tetrapeptide + H2O -> D-Alanine + N-Acetyl-D-glucosamine(anhydrous)N-Acetylmuramyl-tripeptide in the cytosol. N-Acetyl-D-glucosamine(anhydrous)N-Acetylmuramyl-tetrapeptide L,D-carboxypeptidase, encoded by WP_082048608.1.
- N-Acetyl-D-glucosamine(anhydrous)N-Acetylmuramyl-tripeptide + H2O -> L-alanine-D-glutamate-meso-2,6-diaminoheptanedioate + N-Acetyl-D-glucosamine(anhydrous)N-Acetylmuramic acid in the cytosol. N-Acetyl-D-glucosamine(anhydrous)N-Acetylmuramyl-tripeptide amidase, encoded by WP_044627129.1.
- N-Acetyl-D-glucosamine(anhydrous)N-Acetylmuramyl-tetrapeptide + H2O -> N-Acetyl-D-glucosamine + 1,6-anhydrous-N-Acetylmuramyl-tetrapeptide in the cytosol. N-Acetyl-D-glucosamine(anhydrous)N-Acetylmuramyl-tetrapeptide beta -1,4-N-acetylglucosaminidase, no gene assigned.
- 1,6-anhydrous-N-Acetylmuramyl-tetrapeptide + H2O -> L-alanine-D-glutamate-meso-2,6-diaminoheptanedioate-D-alanine + 1,6-anhydrous-N-Acetylmuramate in the cytosol. Anhydrous-N-Acetylmuramyl-tetrapeptide amidase, encoded by WP_044627129.1.
- 1,6-anhydrous-N-Acetylmuramyl-tetrapeptide + H2O -> D-Alanine + 1,6-anhydrous-N-Acetylmuramyl-tripeptide in the cytosol. Anhydrous-N-Acetylmuramyl-tetrapeptide L,D-carboxypeptidase, encoded by WP_082048608.1.
- 1,6-anhydrous-N-Acetylmuramyl-tripeptide + H2O -> L-alanine-D-glutamate-meso-2,6-diaminoheptanedioate + 1,6-anhydrous-N-Acetylmuramate in the cytosol. Anhydrous-N-Acetylmuramyl-tripeptide amidase, encoded by WP_044627129.1.
- H2O + Two disacharide linked murein units, tetrapeptide corsslinked tetrapeptide (A2pm->D-ala) (middle of chain) -> Two linked disacharide tetrapeptide murein units (uncrosslinked, middle of chain) in the periplasm. Murein D,D-endopeptidase (murein4px4p) (periplasm), encoded by WP_044625670.1.
- Two linked disacharide tetrapeptide murein units (uncrosslinked, middle of chain) -> 2 N-Acetyl-D-glucosamine(anhydrous)N-Acetylmuramyl-tetrapeptide in the periplasm. Murein lytic transglycosylase (murein4p4p) (periplasm), encoded by WP_082048530.1.
- H2O + Two disacharide linked murein units, tripeptide crosslinked tripeptide (A2pm->A2pm) (middle of chain) -> Two linked disacharide tripeptide murein units (uncrosslinked, middle of chain) in the periplasm. Murein L,D-endopeptidase (murein3px3p) (periplasm), encoded by WP_044625579.1 or WP_044625634.1 or WP_044626252.1 or WP_044626324.1 or WP_044626644.1.
- Two linked disacharide tripeptide murein units (uncrosslinked, middle of chain) -> 2 N-Acetyl-D-glucosamine(anhydrous)N-Acetylmuramyl-tripeptide in the periplasm. Murein lytic transglycosylase (murein3p3p) (periplasm), encoded by WP_082048530.1.
- N-Acetyl-D-glucosamine(anhydrous)N-Acetylmuramyl-tripeptide [periplasm] + H+ [periplasm] -> N-Acetyl-D-glucosamine(anhydrous)N-Acetylmuramyl-tripeptide [cytosol] + H+ [cytosol]. GlcNAc-anhMurNAc tripeptide transport in via proton symport (periplasm), no gene assigned.
- H2O + Two disacharide linked murein units, pentapeptide corsslinked tripeptide (A2pm->A2pm) (middle of chain) -> Two linked disacharide pentapeptide and tripeptide murein units (uncrosslinked, middle of chain) in the periplasm. Murein L,D-endopeptidase (murein5px3p) (periplasm), encoded by WP_044625579.1 or WP_044625634.1 or WP_044626252.1 or WP_044626324.1 or WP_044626644.1.
- Two linked disacharide tetrapeptide and tripeptide murein units (uncrosslinked, middle of chain) -> N-Acetyl-D-glucosamine(anhydrous)N-Acetylmuramyl-tripeptide + N-Acetyl-D-glucosamine(anhydrous)N-Acetylmuramyl-tetrapeptide in the periplasm. Murein lytic transglycosylase (murein4p3p) (periplasm), encoded by WP_082048530.1.

Genes: WP_082048608.1, WP_044627129.1, WP_044625873.1, WP_044625497.1, WP_044627228.1, WP_044625766.1, WP_044625670.1, WP_044625579.1, WP_044625634.1, WP_044626252.1, WP_044626324.1, WP_044626644.1, WP_082048530.1, WP_044627181.1